sedoheptulose bisphosphate bypass in an organism or community that the file does not name
Subsystem of C_symbiosum (DriesClose/Validation-PaRMMoSaHN), a genome-scale metabolic model of an organism or community that the file does not name. It holds 4 reactions and 2 genes.

1. D-fructose-1,6-bisphosphate D-glyceraldehyde-3-phosphate-lyase (glycerone-phosphate-forming) (rxn00786_c0), EC 4.1.2.13, 4.1.2.7
   D-fructose-1,6-bisphosphate ⇌ Glycerone-phosphate + Glyceraldehyde3-phosphate  (cytosol)
   Genes: NOEMGP_08645 or NOEMGP_14735

2. Sedoheptulose 1,7-bisphosphate D-glyceraldehyde-3-phosphate-lyase (rxn01334_c0), EC 4.1.2.13, 4.1.2.7
   Sedoheptulose 1,7-bisphosphate ⇌ Glycerone-phosphate + D-Erythrose4-phosphate  (cytosol)
   Genes: NOEMGP_08645 or NOEMGP_14735

3. D-Fructose 1-phosphate D-glyceraldehyde-3-phosphate-lyase (rxn01870_c0), EC 4.1.2.13, 4.1.2.7
   D-fructose-1-phosphate ⇌ Glycerone-phosphate + D-Glyceraldehyde  (cytosol)
   Genes: NOEMGP_08645 or NOEMGP_14735

4. beta-D-fructose-1,6-bisphosphate D-glyceraldehyde-3-phosphate-lyase (glycerone-phosphate-forming) (rxn15116_c0), EC 4.1.2.13, 4.1.2.7
   1,6-di-O-phosphonato-beta-D-fructofuranose ⇌ Glycerone-phosphate + Glyceraldehyde3-phosphate  (cytosol)
   Genes: NOEMGP_08645 or NOEMGP_14735

Genes: NOEMGP_08645, NOEMGP_14735